Cardiolipin Biosynthesis CL(14:0/16:0/18:1(11Z)/18:3(9Z,12Z,15Z)) (SMP0096571, PW097594)

Organism: Drosophila melanogaster
Category: Metabolic

Summary
Cardiolipin (CL) is an important component of the inner mitochondrial membrane where it constitutes about 20% of the total lipid composition. It is essential for the optimal function of numerous enzymes that are involved in mitochondrial energy metabolism (Wikipedia). Cardiolipin biosynthesis occurs mainly in the mitochondria, but there also exists an alternative synthesis route for CDP-diacylglycerol that takes place in the endoplasmic reticulum. This second route may supplement this pathway. All membrane-localized enzymes are coloured dark green in the image. First, dihydroxyacetone phosphate (or glycerone phosphate) from glycolysis is used by the cytosolic enzyme glycerol-3-phosphate dehydrogenase [NAD(+)] to synthesize sn-glycerol 3-phosphate. Second, the mitochondrial outer membrane enzyme glycerol-3-phosphate acyltransferase esterifies an acyl-group to the sn-1 position of sn-glycerol 3-phosphate to form 1-acyl-sn-glycerol 3-phosphate (lysophosphatidic acid or LPA). Third, the enzyme 1-acyl-sn-glycerol-3-phosphate acyltransferase converts LPA into phosphatidic acid (PA or 1,2-diacyl-sn-glycerol 3-phosphate) by esterifying an acyl-group to the sn-2 position of the glycerol backbone. PA is then transferred to the inner mitochondrial membrane to continue cardiolipin synthesis. Fourth, magnesium-dependent phosphatidate cytidylyltransferase catalyzes the conversion of PA into CDP-diacylglycerol. Fifth, CDP-diacylglycerol--glycerol-3-phosphate 3-phosphatidyltransferase synthesizes phosphatidylglycerophosphate (PGP). Sixth, phosphatidylglycerophosphatase and protein-tyrosine phosphatase dephosphorylates PGP to form phosphatidylglycerol (PG). Last, cardiolipin synthase catalyzes the synthesis of cardiolipin by transferring a phosphatidyl group from a second CDP-diacylglycerol to PG. It requires a divalent metal cation cofactor.

Reactions
1. NADH + Dihydroxyacetone phosphate + Hydrogen Ion => NAD + Glycerol 3-phosphate; catalyst: Glycerol-3-phosphate dehydrogenase [NAD(+)], cytoplasmic (Gpdh)
2. Tetradecanoyl-CoA + Glycerol 3-phosphate => Coenzyme A + LPA(14:0/0:0); catalyst: BcDNA.GH07066 (mino)
3. Palmityl-CoA + LPA(14:0/0:0) => Coenzyme A + PA(14:0/16:0); catalyst: 1-acyl-sn-glycerol-3-phosphate acyltransferase (Agpat1)
4. Transport: PA(14:0/16:0) [Mitochondrial Outer Membrane] => PA(14:0/16:0) [Mitochondrial Inner Membrane]
5. Cytidine triphosphate + PA(14:0/16:0) => CDP-DG(14:0/16:0) + Pyrophosphate; catalyst: Phosphatidate cytidylyltransferase (CdsA-RA); EC 2.7.7.41
6. CDP-DG(14:0/16:0) + Glycerol 3-phosphate => PGP(14:0/16:0) + Cytidine monophosphate; catalyst: CDP-diacylglycerol--glycerol-3-phosphate 3-phosphatidyltransferase (PL D); EC 2.7.8.5
7. PGP(14:0/16:0) + Water => PG(14:0/16:0) + Phosphate; catalyst: Phosphatidylglycerophosphatase and protein-tyrosine phosphatase 1 (PTPMT1)
8. PG(14:0/16:0) + CDP-DG(18:1(11Z)/18:3(9Z,12Z,15Z)) => Cytidine monophosphate + CL(14:0/16:0/18:1(11Z)/18:3(9Z,12Z,15Z)); catalyst: Probable cardiolipin synthase (CMP-forming) (CLS)

Linked pathways
Glycolysis via Dihydroxyacetone phosphate

Proteins
Phosphatidate cytidylyltransferase (CdsA-RA, B6IDT4); BcDNA.GH07066 (mino, Q9Y137); 1-acyl-sn-glycerol-3-phosphate acyltransferase (Agpat1, Q9VYJ4); Glycerol-3-phosphate dehydrogenase [NAD(+)], cytoplasmic (Gpdh, Q9VML0); CDP-diacylglycerol--glycerol-3-phosphate 3-phosphatidyltransferase (PL D, Q9VE36); Phosphatidylglycerophosphatase and protein-tyrosine phosphatase 1 (PTPMT1, Q9VCI6); Probable cardiolipin synthase (CMP-forming) (CLS, Q9VBN4)

Metabolites
CDP-DG(14:0/16:0); CDP-DG(18:1(11Z)/18:3(9Z,12Z,15Z)); CL(14:0/16:0/18:1(11Z)/18:3(9Z,12Z,15Z)); Coenzyme A; Cytidine monophosphate; Cytidine triphosphate; Dihydroxyacetone phosphate; Glycerol 3-phosphate; Hydrogen Ion; LPA(14:0/0:0); NAD; NADH; PA(14:0/16:0); PG(14:0/16:0); PGP(14:0/16:0); Palmityl-CoA; Phosphate; Pyrophosphate; Tetradecanoyl-CoA; Water

References
PMID 21676256, PMID 22409430